658085.0 (lanl/friendlyNets): Fructose and mannose metabolism
Organism: Lachnospiraceae bacterium 5_1_57FAA
5 reactions and 12 genes.
The model file names no subsystems; reactions are grouped by the subsystem or pathway that their identifiers have in BiGG, VMH, KEGG or MetaCyc, so a group may be only a fragment of its pathway.

- ATP + D-fructose-1-phosphate → ADP + H+ + D-fructose-1,6-bisphosphate in the cytosol. ATP:D-fructose-1-phosphate 6-phosphotransferase (EC 2.7.1.56), encoded by EGN36063.1 or EGN32687.1.
- L-Rhamnulose + ATP → L-Rhamnulose 1-phosphate + ADP + H+ in the cytosol. ATP:L-rhamnulose 1-phosphotransferase (EC 2.7.1.5), encoded by EGN34725.1 or EGN32695.1.
- D-fructose-1-phosphate ⇌ D-Glyceraldehyde + Glycerone-phosphate in the cytosol. D-Fructose 1-phosphate D-glyceraldehyde-3-phosphate-lyase (EC 4.1.2.13), encoded by EGN32672.1 or EGN32665.1 or EGN35888.1.
- Sorbitol + NAD ⇌ NADH + H+ + D-Fructose in the cytosol. D-Glucitol:NAD+ 2-oxidoreductase (EC 1.1.1.124, 1.1.1.138, 1.1.1.14), encoded by EGN34718.1 or EGN37734.1 or EGN32711.1 or EGN34719.1.
- L-Fucose ⇌ L-Fuculose in the cytosol. L-fucose aldose-ketose-isomerase (EC 5.3.1.25, 5.3.1.3), encoded by EGN35881.1.